Valine, leucine and isoleucine biosynthesis in Agathobacter rectalis
Subsystem of 39491.0 (lanl/friendlyNets), a genome-scale metabolic model of Agathobacter rectalis. It holds 11 reactions and 12 genes.
The model file names no subsystems; reactions are grouped by the subsystem or pathway that their identifiers have in BiGG, VMH, KEGG or MetaCyc, so a group may be only a fragment of its pathway.

- H2O + Acetyl-CoA + 3-Methyl-2-oxobutanoate -> 2-Isopropylmalate + CoA + H+ in the cytosol. acetyl-CoA:3-methyl-2-oxobutanoate C-acetyltransferase (thioester-hydrolysing, carboxymethyl-forming) (EC 2.3.3.13, 4.1.3.12), encoded by UTB42560.1 or UTB42965.1 or UTB42951.1.
- 2-Isopropylmalate <-> H2O + 2-Isopropylmaleate in the cytosol. 2-Isopropylmalate hydro-lyase (EC 4.2.1.33), encoded by (UTB43863.1 and UTB43862.1) or UTB43862.1 or UTB43863.1.
- 3-Isopropylmalate <-> 2-Isopropylmaleate + H2O in the cytosol. 3-Isopropylmalate hydro-lyase (EC 4.2.1.33), encoded by (UTB43863.1 and UTB43862.1) or UTB43862.1 or UTB43863.1.
- 2,3-Dihydroxy-3-methylvalerate + NADP <-> (R)-3-Hydroxy-3-methyl-2-oxopentanoate + NADPH + H+ in the cytosol. (R)-2,3-Dihydroxy-3-methylpentanoate:NADP+ oxidoreductase (isomerizing) (EC 1.1.1.86), encoded by UTB43858.1.
- NAD + 3-Isopropylmalate <-> 2-isopropyl-3-oxosuccinate + NADH + H+ in the cytosol. 3-Isopropylmalate:NAD+ oxidoreductase (EC 1.1.1.85), encoded by UTB43959.1.
- H+ + 2-isopropyl-3-oxosuccinate -> CO2 + 4MOP in the cytosol. 2-Oxo-4-methyl-3-carboxypentanoate decarboxylation, no gene assigned.
- 2,3-Dihydroxy-3-methylvalerate -> H2O + 3MOP in the cytosol. (R)-2,3-Dihydroxy-3-methylpentanoate hydro-lyase (EC 4.2.1.9), encoded by UTB43960.1.
- NADH + CO2 + 2-Oxobutyrate <-> D-erythro-3-Methylmalate + NAD in the cytosol. (2R,3S)-3-methylmalate:NAD+ oxidoreductase (EC 1.1.1.85), encoded by UTB43959.1.
- NADP + 2,3-Dihydroxy-isovalerate <-> 2-Oxo-3-hydroxyisovalerate + NADPH + H+ in the cytosol. (R)-2,3-Dihydroxy-3-methylbutanoate:NADP+ oxidoreductase (isomerizing) (EC 1.1.1.86), encoded by UTB43858.1.
- Pyruvate + H+ + 2-Oxobutyrate -> 2-Aceto-2-hydroxybutanoate + CO2 in the cytosol. pyruvate:2-oxobutanoate acetaldehydetransferase (decarboxylating) (EC 2.2.1.6), encoded by UTB41906.1 or UTB43857.1 or UTB43961.1 or UTB41907.1.
- 2-Aceto-2-hydroxybutanoate -> (R)-3-Hydroxy-3-methyl-2-oxopentanoate in the cytosol. (S)-2-Aceto-2-hydroxybutanoate:NADP+ oxidoreductase (isomerizing) (EC 1.1.1.86, 5.4.99.3), no gene assigned.

Genes: UTB42560.1, UTB42965.1, UTB42951.1, UTB43858.1, UTB43863.1, UTB43862.1, UTB43959.1, UTB43960.1, UTB41906.1, UTB43857.1, UTB43961.1, UTB41907.1